One subsystem of Model Exported from COBRA Toolbox (emilpaulitz/PCM), a genome-scale metabolic model of an organism or community that the file does not name: 22 reactions and 31 genes.

reaction | equation | compartment | EC | gene rule | PMID
ATP:L-aspartate 4-phosphotransferase | Adenosine 5-triphosphate + Aspartate → Adenosine 5-diphosphate + Aspartyl-4-phosphate | chloroplast | 2.7.2.4 | ATKyr_1_1G37900 or ATKyr_1_3G11080 or ATKyr_1_4G27060 or ATKyr_1_5G21090 | -
L-Aspartate-4-semialdehyde:NADP+ oxidoreductase (phosphorylating) | NADP+ + Orthophosphate + Aspartate 4-semialdehyde ⇌ NADPH + H+, proton + Aspartyl-4-phosphate | chloroplast | 1.2.1.11 | - | -
3-Phospho-D-glycerate:NAD+ 2-oxidoreductase | NAD+ + 3-Phosphoglycerate ⇌ NADH + H+, proton + 3-Phosphohydroxypyruvate | chloroplast | 1.1.1.95 | ATKyr_1_1G26510 or ATKyr_1_3G28670 or ATKyr_1_4G41550 | -
L-Homoserine:NAD+ oxidoreductase | NAD+ + Homoserine ⇌ NADH + H+, proton + Aspartate 4-semialdehyde | chloroplast | 1.1.1.3 | ATKyr_1_1G37900 or ATKyr_1_4G27060 | -
L-homoserine:NADP+ oxidoreductase | NADP+ + Homoserine ⇌ NADPH + H+, proton + Aspartate 4-semialdehyde | chloroplast | 1.1.1.3 | ATKyr_1_1G37900 or ATKyr_1_4G27060 | -
p-cumic alcohol:NAD+ oxidoreductase | H2O, water + NAD+ + Betaine aldehyde ⇌ NADH + 2 H+, proton + Betaine | chloroplast | 1.2.1.8 | At1g74920 | -
choline,reduced-ferredoxin:oxygen oxidoreductase | O2, oxygen + 2 H+, proton + 2 Reduced ferredoxin + Choline → 2 H2O, water + 2 Oxidized ferredoxin + Betaine aldehyde | chloroplast | 1.14.15.7 | At4g29890 | -
O-phospho-L-serine phosphohydrolase | H2O, water + O-Phosphoserine → Orthophosphate + Serine | chloroplast | 3.1.3.3 | ATKyr_1_1G27350 | -
L-serine ammonia-lyase | Serine → Ammonia + Pyruvate | chloroplast | 4.3.1.19, 4.3.1.17 | ATKyr_1_3G18860 | -
L-serine:pyruvate aminotransferase | Pyruvate + Serine + H+, proton ⇌ L-Alanine + Hydroxypyruvate | chloroplast | 2.6.1.51 | Potri.001G253300 or Potri.009G047700 | -
D-glycerate:NAD+ 2-oxidoreductase | NADH + Hydroxypyruvate → NAD+ + Glycerate | chloroplast | 1.1.1.26, 1.1.1.29, 1.1.1.81 | - | -
D-glycerate:NADP+ 2-oxidoreductase | NADPH + Hydroxypyruvate → NADP+ + Glycerate | chloroplast | 1.1.1.79, 1.1.1.81 | At1g17650 | -
L-serine hydro-lyase [adding 1-C-(indol-3-yl)glycerol 3-phosphate; L-tryptophan and glyceraldehyde-3-phosphate-forming] | Serine + Indoleglycerol phosphate → H2O, water + L-Tryptophan + 2 H+, proton + Glyceraldehyde 3-phosphate | chloroplast | 4.2.1.20 | (ATKyr_1_3G49810 and (ATKyr_1_4G34360 or ATKyr_1_5G53640)) or (ATKyr_1_3G49810 and (ATKyr_1_4G34360 or ATKyr_1_5G53640)) | -
O-phospho-L-homoserine phosphate-lyase (adding water;L-threonine-forming) | H2O, water + O-Phosphohomoserine → Orthophosphate + L-Threonine | chloroplast | 4.2.3.1 | ATKyr_1_1G65210 or ATKyr_1_4G37140 | -
L-threonine ammonia-lyase (2-oxobutanoate-forming) | L-Threonine → Ammonia + 2-Oxobutanoate | chloroplast | 4.3.1.19 | ATKyr_1_3G18860 | -
L-threonine acetaldehyde-lyase (glycine-forming) | L-Threonine ⇌ Glycine + Acetaldehyde | chloroplast | 4.1.2.48, 4.1.2.5 | Potri.013G046400 or Potri.019G018500 | -
p-cumic alcohol:NADP+ oxidoreductase | H2O, water + NADP+ + Betaine aldehyde → NADPH + 2 H+, proton + Betaine | chloroplast | 1.2.1.8 | At1g74920 | -
L-serine hydro-lyase (adding homocysteine; L-cystathionine-forming) | Serine + Homocysteine ⇌ H2O, water + Cystathionine | chloroplast | 4.2.1.22 | GRMZM2G569855_T02.CDS or GRMZM2G155323_T02.CDS or GRMZM2G082185_T01.CDS or GRMZM2G569855_T01.CDS or GRMZM2G155323_T01.CDS | -
3-Phosphoserine:2-oxoglutarate aminotransferase | alpha-Ketoglutarate, 2-Oxoglutarate + O-Phosphoserine ⇌ Glutamate + 3-Phosphohydroxypyruvate | chloroplast | 2.6.1.52 | ATKyr_1_2G19070 or ATKyr_1_4G42940 | -
D-phosphoglycerate 2,3-phosphomutase | 2-Phosphoglycerate ⇌ 3-Phosphoglycerate | chloroplast | 5.4.2.11, 5.4.2.12 | ATKyr_1_1G30620 or ATKyr_1_1G70250 | -
H-Ser kinase | Adenosine 5-triphosphate + Homoserine → Adenosine 5-diphosphate + H+, proton + O-Phosphohomoserine | chloroplast | 2.7.1.39 | ATKyr_1_2G18720 | -
choline dehydrogenase | NAD+ + Choline → NADH + H+, proton + Betaine aldehyde | chloroplast | 1.1.1.1 | - | -

Genes: ATKyr_1_3G18860, ATKyr_1_1G37900, ATKyr_1_3G11080, ATKyr_1_4G27060, ATKyr_1_5G21090, ATKyr_1_1G27350, ATKyr_1_1G65210, ATKyr_1_4G37140, ATKyr_1_1G26510, ATKyr_1_3G28670, ATKyr_1_4G41550, ATKyr_1_1G30620, ATKyr_1_1G70250, ATKyr_1_3G49810, ATKyr_1_4G34360, ATKyr_1_5G53640, ATKyr_1_2G19070, ATKyr_1_4G42940, ATKyr_1_2G18720, At1g74920, At1g17650, At4g29890, GRMZM2G569855_T02.CDS, GRMZM2G155323_T02.CDS, GRMZM2G082185_T01.CDS, GRMZM2G569855_T01.CDS, GRMZM2G155323_T01.CDS, Potri.001G253300, Potri.009G047700, Potri.013G046400, Potri.019G018500

Subsystem: Glycine, serine and threonine metabolism